Starch and sucrose metabolism in Eubacterium sp. 14-2
Subsystem of 1235790.0 (lanl/friendlyNets), a genome-scale metabolic model of Eubacterium sp. 14-2. It holds 10 reactions and 15 genes.
The model file names no subsystems; reactions are grouped by the subsystem or pathway that their identifiers have in BiGG, VMH, KEGG or MetaCyc, so a group may be only a fragment of its pathway.

1. maltose glucohydrolase (rxn00022_c0), EC 3.2.1.20
   H2O + Maltose -> 2 D-Glucose  (cytosol)
   Genes: EOT24005.1

2. Amylomaltase (maltotetraose) (rxn08127_c0), EC 2.4.1.25, 2.4.1.8, 3.2.1.20
   Maltose + Maltotetraose <-> D-Glucose + Maltopentaose  (cytosol)
   Genes: EOT21708.1

3. Maltose:phosphate 1-beta-D-glucosyltransferase (rxn01132_c0), EC 2.4.1.8
   Phosphate + Maltose <-> beta-D-Glucose 1-phosphate + D-Glucose  (cytosol)
   Genes: EOT21743.1 or EOT24517.1

4. Amylomaltase (maltopentaose) (rxn08128_c0), EC 2.4.1.25, 2.4.1.8, 3.2.1.20
   Maltose + Maltopentaose <-> Maltohexaose + D-Glucose  (cytosol)
   Genes: EOT21708.1

5. Amylomaltase (maltotriose) (rxn08126_c0), EC 2.4.1.25, 2.4.1.8, 3.2.1.20
   Maltose + Amylotriose <-> D-Glucose + Maltotetraose  (cytosol)
   Genes: EOT21708.1

6. cellobiose:phosphate alpha-D-glucosyltransferase (rxn00698_c0), EC 2.4.1.20
   Phosphate + CELB <-> D-Glucose + Glucose-1-phosphate  (cytosol)
   Genes: EOT26838.1

7. ATP:alpha-D-glucose-1-phosphate adenylyltransferase (rxn00695_c0), EC 2.7.7.27
   ATP + Glucose-1-phosphate -> ADPglucose + PPi  (cytosol)
   Genes: (EOT23394.1 or EOT28679.1 or EOT23393.1) and EOT28680.1

8. CTP:alpha-D-glucose-1-phosphate cytidylyltransferase (rxn00702_c0), EC 2.7.7.33
   CTP + Glucose-1-phosphate -> PPi + CDP-glucose  (cytosol)
   Genes: EOT23588.1 or EOT23585.1

9. Sucrose 6-phosphate fructohydrolase (rxn02760_c0), EC 3.2.1.26
   H2O + 6-Phosphosucrose <-> D-glucose-6-phosphate + D-Fructose  (cytosol)
   Genes: EOT25460.1

10. cellobiose glucohydrolase (rxn00222_c0), EC 3.2.1.21, 3.2.1.74
   CELB + H2O -> 2 D-Glucose  (cytosol)
   Genes: EOT21607.1 or EOT21606.1 or EOT26842.1